# Degradation of aromatic compounds - Vibrio ruber
KEGG pathway vru01220
Organism: Vibrio ruber (Prokaryotes > Bacteria > other Gammaproteobacteria > Vibrio)
Projected from a reference pathway through KEGG orthologs, so not all of it need apply to this organism.
Class: Pathway map

Microorganisms are known to be capable of degrading diverse chemical substances including man-made chemicals in the environment that are mostly aromatic compounds. This diagram illustrates combination patterns of reaction modules for biodegradation of aromatic compounds, consisting of three main types of ring dihydroxylation modules, followed by meta- or ortho-cleavage modules, together with an optional preprocessing module for converting methyl group to carboxyl group on the aromatic ring.

Reactions:
* 2-Hydroxymuconate <=> gamma-Oxalocrotonate (R03966, EC 5.3.2.6). Catalysed by 4-oxalocrotonate tautomerase: RND59_00300.
* 2-Hydroxy-2,4-pentadienoate => 4-Hydroxy-2-oxopentanoate. 2-Hydroxy-2,4-pentadienoate + H2O <=> 4-Hydroxy-2-oxopentanoate (R02601, EC 4.2.1.80). Catalysed by 2-keto-4-pentenoate hydratase: RND59_09585.
* Acetaldehyde => Acetyl-CoA. Acetaldehyde + CoA + NAD+ <=> Acetyl-CoA + NADH + H+ (R00228, EC 1.2.1.10). Catalysed by acetaldehyde dehydrogenase / alcohol dehydrogenase: adhE (RND59_11565).
* 2-Hydroxy-5-methyl-cis,cis-muconate <=> 2-Oxo-5-methyl-cis-muconate (R05389, EC 5.3.2.6). Catalysed by 4-oxalocrotonate tautomerase: RND59_00300.
* trans-3-Hydroxycinnamate => trans-2,3-Dihydroxycinnamate. trans-3-Hydroxycinnamate + Oxygen + NADH + H+ <=> trans-2,3-Dihydroxycinnamate + H2O + NAD+ (R06787, EC 1.14.13.127). Catalysed by 3-(3-hydroxy-phenyl)propionate hydroxylase: RND59_09580.
* 5-Carboxymethyl-2-hydroxymuconate <=> 5-Carboxy-2-oxohept-3-enedioate (R04379, EC 5.3.3.10). Catalysed by 5-carboxymethyl-2-hydroxymuconate isomerase: RND59_04770.
* 2-Carboxy-2,5-dihydro-5-oxofuran-2-acetate => 2-Oxo-2,3-dihydrofuran-5-acetate. 2-Carboxy-2,5-dihydro-5-oxofuran-2-acetate <=> 2-Oxo-2,3-dihydrofuran-5-acetate + CO2 (R03470, EC 4.1.1.44). Catalysed by 4-carboxymuconolactone decarboxylase: RND59_09590.
* Phenol => 4-Hydroxybenzoate. 4-Hydroxybenzoate <=> Phenol + CO2 (R01238, EC 4.1.1.61). Catalysed by vanillate/4-hydroxybenzoate decarboxylase subunit C: RND59_17610; flavin prenyltransferase: RND59_04095, RND59_17615; vanillate/4-hydroxybenzoate decarboxylase subunit D: RND59_17605.
* epsilon-Caprolactone => 6-Hydroxyhexanoic acid. epsilon-Caprolactone + H2O <=> 6-Hydroxyhexanoic acid (R03751, EC 3.1.1.17). Catalysed by gluconolactonase: RND59_03275.
* 4-Hydroxyphenylacetate => 3,4-Dihydroxyphenylacetate. 4-Hydroxyphenylacetate + Oxygen + NADH + H+ <=> 3,4-Dihydroxyphenylacetate + NAD+ + H2O (R02698, EC 1.14.14.9). Catalysed by 4-hydroxyphenylacetate 3-monooxygenase: RND59_07990.
* 3-(3-Hydroxyphenyl)propanoic acid => 3-(2,3-Dihydroxyphenyl)propanoate. 3-(3-Hydroxyphenyl)propanoic acid + Oxygen + NADH + H+ <=> 3-(2,3-Dihydroxyphenyl)propanoate + H2O + NAD+ (R06786, EC 1.14.13.127). Catalysed by 3-(3-hydroxy-phenyl)propionate hydroxylase: RND59_09580.
* 1-Hydroxymethylnaphthalene => 1-Naphthaldehyde. 1-Hydroxymethylnaphthalene + NAD+ <=> 1-Naphthaldehyde + NADH + H+ (R06917, EC 1.1.1.1). Catalysed by S-(hydroxymethyl)glutathione dehydrogenase / alcohol dehydrogenase: RND59_01680; acetaldehyde dehydrogenase / alcohol dehydrogenase: adhE.
* (2-Naphthyl)methanol => 2-Naphthaldehyde. (2-Naphthyl)methanol + NAD+ <=> 2-Naphthaldehyde + NADH + H+ (R06927, EC 1.1.1.1). Catalysed by S-(hydroxymethyl)glutathione dehydrogenase / alcohol dehydrogenase: RND59_01680; acetaldehyde dehydrogenase / alcohol dehydrogenase: adhE.
